Flavonoid, isoflavonoid, and polyphenol metabolism in Escherichia coli KTE162
Subsystem of AGORA2 Escherichia coli KTE162, a genome-scale metabolic model of Escherichia coli KTE162, version 2.01. It holds 23 reactions and 22 genes.

reaction | equation | compartment | EC | gene rule | PMID
AMZMT: S-Adenosyl-L-methionine:zymosterol C-methyltransferase | S-Adenosyl-L-methionine + zymosterol <=> S-Adenosyl-L-homocysteine + Fecosterol + H+ | cytosol | - | WP_000816232.1 or A31I_RS08040 | -
CARTNLMT: S-Adenosyl-L-methionine: Cycloartenol Methyltransferase | S-Adenosyl-L-methionine + Cycloartenol <=> 24-Methylenecycloartanol + S-Adenosyl-L-homocysteine + H+ | cytosol | - | WP_000816232.1 or A31I_RS08040 | -
CCLYSMT: S-Adenosyl-L-methionine:cytochrome-c-L-lysine N6-methyltransferase | Protein N6,N6-dimethyl-L-lysine + S-Adenosyl-L-methionine <=> Protein N6,N6,N6-trimethyl-L-lysine + S-Adenosyl-L-homocysteine | cytosol | - | A31I_RS10725 | -
CLYSMT: S-Adenosyl-L-methionine:calmodulin-L-lysine N6-methyltransferase | S-Adenosyl-L-methionine + Calmodulin L-lysine <=> S-Adenosyl-L-homocysteine + Calmodulin N6-methyl-L-lysine + H+ | cytosol | - | A31I_RS10725 | -
MDHHTMT: S-adenosyl-L-methionine:16-methoxy-2,3-dihydro-3-hydroxytabersonine N-methyltransferase | 16-Methoxy-2,3-dihydro-3-hydroxytabersonine + S-Adenosyl-L-methionine <=> S-Adenosyl-L-homocysteine + Deacetoxyvindoline + H+ | cytosol | - | WP_000805472.1 or A31I_RS21825 | -
SMTHFMT: S-Adenosyl-L-methionine:5,7,4-trihydroxyflavone 4-O-methyltransferase | S-Adenosyl-L-methionine + Apigenin <=> Acacetin + S-Adenosyl-L-homocysteine + H+ | cytosol | - | WP_000098896.1 or A31I_RS14030 | -
HCCOAHCLT: hydroxycinnamoyl-CoA:anthocyanidin 3,5-diglucoside 5-O-glucoside-6-O-hydroxycinnamoyltransferase | Caffeoyl-CoA + Pelargonidin 3,5-di-beta-D-glucoside <=> CoA + H+ + Pelargonidin 3-glucoside 5-caffeoylglucoside | cytosol | - | A31I_RS03205 | -
HCCOAHCMLT: hydroxycinnamoyl-CoA:anthocyanidin 3,5-diglucoside 5-O-glucoside-6-O-hydroxycinnamoyltransferase | Caffeoyl-CoA + Delphinidin 3,5-diglucoside <=> CoA + Delphinidin 3-glucoside 5-caffoyl-glucoside + H+ | cytosol | - | A31I_RS03205 | -
HCCOAHCT: hydroxycinnamoyl-CoA:anthocyanidin 3,5-diglucoside 5-O-glucoside-6-O-hydroxycinnamoyltransferase | 4-coumaroyl-CoA(4-) + Pelargonidin 3,5-di-beta-D-glucoside <=> Pelargonidin 3-O-beta-D-glucoside 5-O-(6-coumaroyl-beta-D-glucoside) + CoA | cytosol | - | A31I_RS03205 | -
HCLCOAHCT: hydroxycinnamoyl-CoA:anthocyanidin 3,5-diglucoside 5-O-glucoside-6-O-hydroxycinnamoyltransferase | 4-coumaroyl-CoA(4-) + Delphinidin 3,5-diglucoside <=> Delphinidin 3-O-beta-D-glucoside 5-O-(6-coumaroyl-beta-D-glucoside) + CoA | cytosol | - | A31I_RS03205 | -
HCMLCOAHCLT: hydroxycinnamoyl-CoA:anthocyanidin 3,5-diglucoside 5-O-glucoside-6-O-hydroxycinnamoyltransferase | Caffeoyl-CoA + Cyanin <=> Cyanidin 3-glucoside 5-caffeoylglucoside + CoA + H+ | cytosol | - | A31I_RS03205 | -
HCMLCOAHCT: hydroxycinnamoyl-CoA:anthocyanidin 3,5-diglucoside 5-O-glucoside-6-O-hydroxycinnamoyltransferase | 4-coumaroyl-CoA(4-) + Cyanin <=> Cyanidin 3-O-beta-D-glucoside 5-O-(6-coumaroyl-beta-D-glucoside) + CoA | cytosol | - | A31I_RS03205 | -
KVTNHHL: Kievitone-hydrate hydro-lyase | Kievitone hydrate <=> H2O + Kievitone | cytosol | - | A31I_RS15305 | -
MBFRLAAH: 4-Methylumbelliferyl-acetate acylhydrolase | 4-Methylumbelliferyl acetate + H2O <=> Acetate + H+ + Hymecromone | cytosol | - | WP_000801794.1 or A31I_RS19685 | -
MCOAMT: Malonyl-CoA:anthranilate N-malonyltransferase | anthranilate + Malonyl-CoA <=> CoA + N-Malonylanthranilate | cytosol | - | WP_001186656.1 or A31I_RS21655 | -
MNDLTOR: (R)-mandelate:NAD+ 2-oxidoreductase | NAD+ + (R)-Mandelate <=> Benzoylformate + H+ + NADH | cytosol | - | WP_000799949.1 or WP_001289165.1 or A31I_RS04755 | -
QRCTNOR: quercetin:oxygen 2,3-oxidoreductase (decyclizing) | O2 + Quercetin <=> 2-Protocatechoylphloroglucinolcarboxylate + carbon monoxide | cytosol | - | WP_000639815.1 | -
RCTRNLOR: (R)-(+)-Citronellal:NAD+ Oxidoreductase | H2O + NAD+ + (R)-(+)-Citronellal <=> Citronellate + 2 H+ + NADH | cytosol | - | A31I_RS04755 or WP_000799949.1 or WP_001289165.1 | -
SCTRNLOR: (S)-(-)-Citronellal:NAD+ Oxidoreductase | H2O + NAD+ + (S)-3,7-Dimethyloct-6-enal <=> Citronellate + 2 H+ + NADH | cytosol | - | A31I_RS04755 or WP_001289165.1 or WP_000799949.1 | -
TMCOR: thiomorpholine-3-carboxylate:NADP+ 5,6-oxidoreductase | NADP+ + Thiomorpholine 3-carboxylate <=> 3,4-Dehydrothiomorpholine-3-carboxylate + H+ + NADPH | cytosol | - | A31I_RS17540 or WP_001028098.1 or WP_001179444.1 | -
TMRPNCOR: thiomorpholine-3-carboxylate:NAD+ 5,6-oxidoreductase | NAD+ + Thiomorpholine 3-carboxylate <=> 3,4-Dehydrothiomorpholine-3-carboxylate + H+ + NADH | cytosol | - | WP_001028098.1 or A31I_RS17540 or WP_001179444.1 | -
VXNTHNNI: violaxanthin-neoxanthin isomerase (epoxide-opening) | Violaxanthin <=> Neoxanthin | cytosol | - | A31I_RS22550 or A31I_RS18430 | -
VXTHNNXI: violaxanthin-neoxanthin isomerase (epoxide-opening) | 9-cis-Neoxanthin <=> 9-cis-Violaxanthin | cytosol | - | A31I_RS18430 or A31I_RS22550 | -

Genes: WP_000816232.1, A31I_RS08040, A31I_RS10725, A31I_RS03205, A31I_RS15305, WP_000801794.1, A31I_RS19685, WP_001186656.1, A31I_RS21655, WP_000805472.1, A31I_RS21825, WP_000799949.1, WP_001289165.1, A31I_RS04755, WP_000639815.1, WP_000098896.1, A31I_RS14030, A31I_RS17540, WP_001028098.1, WP_001179444.1, A31I_RS22550, A31I_RS18430